# Styrene degradation - Burkholderia sp. CCGE1001
KEGG pathway bug00643
Organism: Burkholderia sp. CCGE1001 (Prokaryotes > Bacteria > Betaproteobacteria > Burkholderia)
Derived from the reference map by orthology, which does not show that the pathway is active here.
Class: Metabolism > Xenobiotics biodegradation and metabolism

[Reactions]
- Homogentisate => 4-Maleylacetoacetate. Homogentisate + Oxygen <=> 4-Maleylacetoacetate (R02519, EC 1.13.11.5). Catalysed by homogentisate 1,2-dioxygenase: BC1001_0489.
- 4-Maleylacetoacetate <=> 4-Fumarylacetoacetate (R03181, EC 5.2.1.2). Catalysed by maleylacetoacetate isomerase: BC1001_0292, BC1001_0581.
- 4-Fumarylacetoacetate => Fumarate + Acetoacetate. Acetoacetate + Fumarate <=> 4-Fumarylacetoacetate + H2O (R01364, EC 3.7.1.2). Catalysed by fumarylacetoacetase: BC1001_0490; fumarylacetoacetate (FAA) hydrolase: BC1001_0210.
- Acrylamide => Acrylic acid. Acrylic acid + Ammonia <=> Acrylamide + H2O (R05551, EC 3.5.1.4). Catalysed by amidase: BC1001_0119, BC1001_4170.
- Phenylacetaldehyde => Phenylacetic acid. Phenylacetaldehyde + NAD+ + H2O <=> Phenylacetic acid + NADH + H+ (R02536, EC 1.2.1.39). Catalysed by phenylacetaldehyde dehydrogenase: BC1001_0851.
- 2-Phenylacetamide => Phenylacetic acid. 2-Phenylacetamide + H2O <=> Phenylacetic acid + Ammonia (R02540, EC 3.5.1.4). Catalysed by amidase: BC1001_0119, BC1001_4170.
